Cyanoamino acid metabolism - Mycobacterium tuberculosis Erdman = ATCC 35801
KEGG pathway mtn00460
Organism: Mycobacterium tuberculosis Erdman = ATCC 35801 (Prokaryotes > Bacteria > Actinomycetota > Mycobacterium)
Projected from a reference pathway through KEGG orthologs, so not all of it need apply to this organism.
Class: Metabolism > Metabolism of other amino acids

[Reactions]
* L-Asparagine => L-Aspartate. L-Asparagine + H2O <=> L-Aspartate + Ammonia (R00485, EC 3.5.1.1). Catalysed by L-asparaginase: ansA (ERDMAN_1714).
* 3-Cyano-L-alanine => gamma-Glutamyl-beta-cyanoalanine. 3-Cyano-L-alanine + L-Glutamate <=> gamma-Glutamyl-beta-cyanoalanine + H2O (R03970, EC 2.3.2.2). Catalysed by gamma-glutamyltranspeptidase / glutathione hydrolase: ggtA (ERDMAN_0855), ggtB (ERDMAN_2630).
* 3-Aminopropiononitrile => gamma-Glutamyl-beta-aminopropiononitrile. 3-Aminopropiononitrile + L-Glutamate <=> gamma-Glutamyl-beta-aminopropiononitrile + H2O (R03971, EC 2.3.2.2). Catalysed by gamma-glutamyltranspeptidase / glutathione hydrolase: ggtA, ggtB.
* Dhurrin => (S)-4-Hydroxymandelonitrile. Dhurrin + H2O <=> (S)-4-Hydroxymandelonitrile + beta-D-Glucose (R10035, EC 3.2.1.21). Catalysed by beta-glucosidase: bglS (ERDMAN_0211).
* Glycine <=> L-Serine. 5,10-Methylenetetrahydrofolate + Glycine + H2O <=> Tetrahydrofolate + L-Serine (R00945, EC 2.1.2.1). Catalysed by glycine hydroxymethyltransferase: glyA2 (ERDMAN_0083), glyA (ERDMAN_1225).
* Prunasin => Mandelonitrile. Prunasin + H2O <=> Mandelonitrile + D-Glucose (R02558, EC 3.2.1.21). Catalysed by beta-glucosidase: bglS.
* Amygdalin => Prunasin. Prunasin + D-Glucose <=> Amygdalin + H2O (R02985, EC 3.2.1.21). Catalysed by beta-glucosidase: bglS.
* Lotaustralin => (2R)-2-Hydroxy-2-methylbutanenitrile. Lotaustralin + H2O <=> (2R)-2-Hydroxy-2-methylbutanenitrile + beta-D-Glucose (R10039, EC 3.2.1.21). Catalysed by beta-glucosidase: bglS.
* Linamarin => Acetone cyanohydrin. Linamarin + H2O <=> Acetone cyanohydrin + beta-D-Glucose (R10040, EC 3.2.1.21). Catalysed by beta-glucosidase: bglS.
